Organism: Saccharomyces cerevisiae S288C
Source: YMDB

Proteins
Probable 1-acyl-sn-glycerol-3-phosphate acyltransferase (SLC1, YDL052C, P33333); Glycerol-3-phosphate O-acyltransferase 1 (GPT1, YBL011W, P32784); Glycerol-3-phosphate O-acyltransferase 2 (GPT2, YKR067W, P36148); Lysophospholipid acyltransferase (ALE1, YOR175C, Q08548); CDP-diacylglycerol--glycerol-3-phosphate 3-phosphatidyltransferase (PGS1, YCL004W, P25578); Phosphatidate cytidylyltransferase (CDS1, YBR029C, P38221); Cardiolipin synthase (CRD1, YDL142C, Q07560); Lipase 5 (TGL5, YOR081C, Q12043); Lipase 4 (TGL4, YKR089C, P36165); Phosphatidylglycerophosphatase GEP4, mitochondrial (GEP4, YHR100C, P38812); Taz1p (N1NWI7); Cld1p (N1P9W4); Mitochondrial distribution and morphology protein 35 (MDM35, YKL053C-A, O60200); Mitochondrial distribution and morphology protein 10 (MDM10, YAL010C, P18409); Maintenance of mitochondrial morphology protein 1 (MMM1, YLL006W, P41800); Mitochondrial distribution and morphology protein 34 (MDM34, YGL219C, P53083); Phosphatidate cytidylyltransferase, mitochondrial (TAM41, YGR046W, P53230); Protein UPS1, mitochondrial (UPS1, YLR193C, Q05776); Lysophosphatidic acid:oleoyl-CoA acyltransferase 1 (LOA1, YPR139C, Q06508); Mitochondrial distribution and morphology protein 12 (MDM12, YOL009C, Q92328)

Metabolites
Coenzyme A; Glycerol 3-phosphate; Pyrophosphate; LPA(16:0/0:0); Cytidine triphosphate; Palmityl-CoA; Dihydroxyacetone phosphate; Cytidine monophosphate; NADPH; NADP; hexadec-2-enoyl-CoA; palmitoyl-CoA; hydron; water; phosphate; PA(16:0/16:1(9Z)); CL(10:0/10:0/18:1(9Z)/26:0); 1-MLCL(0:0/10:0/10:0/18:1(9Z)); 2-MLCL(10:0/10:0/18:1(9Z)/0:0); CDP-DG(10:0/10:0); CDP-DG(18:1(9Z)/26:0); PA(10:0/10:0); Glycerone phosphate; PG(10:0/10:0); PGP(10:0/10:0)

Reactions of these enzymes among the pathway's metabolites
1. PA(10:0/10:0) + Hydrogen Ion + Cytidine triphosphate => Pyrophosphate + CDP-DG(10:0/10:0); enzyme: Phosphatidate cytidylyltransferase (CDS1), Phosphatidate cytidylyltransferase, mitochondrial (TAM41)
2. CDP-DG(10:0/10:0) + Glycerol 3-phosphate => PGP(10:0/10:0) + hydron + Cytidine monophosphate; enzyme: CDP-diacylglycerol--glycerol-3-phosphate 3-phosphatidyltransferase (PGS1)
3. PGP(10:0/10:0) + water => phosphate + PG(10:0/10:0); enzyme: Phosphatidylglycerophosphatase GEP4, mitochondrial (GEP4)
4. PG(10:0/10:0) + CDP-DG(18:1(9Z)/26:0) => Cytidine monophosphate + Hydrogen Ion + CL(10:0/10:0/18:1(9Z)/26:0); enzyme: Cardiolipin synthase (CRD1)
5. CL(10:0/10:0/18:1(9Z)/26:0) => 1-MLCL(0:0/10:0/10:0/18:1(9Z)); enzyme: Cld1p (N1P9W4)
6. 2-MLCL(10:0/10:0/18:1(9Z)/0:0) => CL(10:0/10:0/18:1(9Z)/26:0); enzyme: Taz1p (N1NWI7)

Pathway: Cardiolipin Biosynthesis CL(10:0/10:0/18:1(9Z)/26:0) (PW003614)